Glycerophospholipid metabolism in Streptococcus mutans serotype c (strain ATCC 700610 / UA159)
Subsystem of Path2Models BMID000000141469, a genome-scale metabolic model of Streptococcus mutans serotype c (strain ATCC 700610 / UA159). It holds 14 reactions and 17 genes.
The model assigns no subsystems; reactions are grouped by the KEGG pathway of their KEGG reaction, so a group may be only a fragment of its pathway. Arrows are two-way because the pipeline did not curate directions.

1. sn-Glycero-3-phosphoethanolamine glycerophosphohydrolase, EC 3.1.4.2, 3.1.4.46
   H2O + sn-glycero-3-phosphoethanolamine zwitterion <-> H(+) + ethanolamine + sn-glycerol 3-phosphate(2-)  (intracellular)
   Genes: SMU_724

2. acyl-CoA:sn-glycerol-3-phosphate 1-O-acyltransferase, EC 2.3.1.15
   CoA + 1-acyl-sn-glycerol 3-phosphate <-> acyl-CoA + sn-glycerol 3-phosphate(2-)  (intracellular)
   Genes: SMU_1211 or SMU_26 or MetaCyc_GC7Z_1150_MONOMER

3. acyl-CoA:1-acyl-sn-glycerol-3-phosphate 2-O-acyltransferase, EC 2.3.1.51
   a 1,2-diacylglycerol-3-phosphate + CoA <-> 1-acyl-sn-glycerol 3-phosphate + acyl-CoA  (intracellular)
   Genes: SMU_624 or MetaCyc_GC7Z_608_MONOMER

4. sn-Glycerol-3-phosphate:NAD+ 2-oxidoreductase, EC 1.1.1.261, 1.1.1.8, 1.1.1.94
   H(+) + NADH(2-) + glycerone phosphate <-> sn-glycerol 3-phosphate(2-) + NAD(+)  (intracellular)
   Genes: SMU_323 or MetaCyc_GC7Z_329_MONOMER

5. sn-Glycerol-3-phosphate:NADP+ 2-oxidoreductase, EC 1.1.1.261, 1.1.1.94
   H(+) + NADPH + glycerone phosphate <-> NADP(+) + sn-glycerol 3-phosphate(2-)  (intracellular)
   Genes: SMU_323 or MetaCyc_GC7Z_329_MONOMER

6. sn-Glycero-3-phosphocholine glycerophosphohydrolase, EC 3.1.4.2, 3.1.4.46
   H2O + L-alpha-glycerophosphocholine <-> H(+) + sn-glycerol 3-phosphate(2-) + choline  (intracellular)
   Genes: SMU_724

7. CDP-diacylglycerol:sn-glycerol-3-phosphate 3-phosphatidyltransferase, EC 2.7.8.5
   H(+) + CMP + 3-(3-sn-phosphatidyl)-sn-glycerol 1-phosphate <-> a CDP-diacylglycerol + sn-glycerol 3-phosphate(2-)  (intracellular)
   Genes: SMU_2151 or MetaCyc_GC7Z_2026_MONOMER

8. CTP:phosphatidate cytidyltransferase, EC 2.7.7.41
   H(+) + diphosphate(3-) + a CDP-diacylglycerol <-> H(+) + a 1,2-diacylglycerol-3-phosphate + CTP(3-)  (intracellular)
   Genes: SMU_1785 or MetaCyc_GC7Z_1491_MONOMER or MetaCyc_GC7Z_1691_MONOMER

9. ATP:1,2-diacylglycerol 3-phosphotransferase, EC 2.7.1.107
   H(+) + a 1,2-diacylglycerol-3-phosphate + ADP <-> ATP + 1,2-diacyl-sn-glycerol  (intracellular)
   Genes: SMU_1618 or MetaCyc_GC7Z_1514_MONOMER

10. 1,2-diacyl-sn-glycerol 3-phosphate phosphohydrolase, EC 3.1.3.4, 3.1.3.81
   1,2-diacyl-sn-glycerol + phosphate <-> a 1,2-diacylglycerol-3-phosphate + H2O  (intracellular)
   Genes: SMU_1618

11. CTP:1,2-diacyl-sn-glycerol 3-phosphotransferase, EC 2.7.1.174
   H(+) + a 1,2-diacylglycerol-3-phosphate + CDP <-> 1,2-diacyl-sn-glycerol + CTP(3-)  (intracellular)
   Genes: SMU_1618

12. CDP-diacylglycerol:phosphatidylglycerol 3-phosphatidyltransferase, EC 2.7.8.-, 2.7.8.5
   H(+) + CMP + a cardiolipin <-> a CDP-diacylglycerol + sn-glycerol 3-phosphate(2-)  (intracellular)
   Genes: SMU_988 or MetaCyc_GC7Z_939_MONOMER

13. R07390, EC 2.7.8.-
   alditol + a cardiolipin <-> 2 sn-glycerol 3-phosphate(2-)  (intracellular)
   Genes: SMU_988 or MetaCyc_GC7Z_939_MONOMER

14. Phosphatidylglycerophosphate phosphohydrolase, EC 3.1.3.27
   H2O + 3-(3-sn-phosphatidyl)-sn-glycerol 1-phosphate <-> sn-glycerol 3-phosphate(2-) + phosphate  (intracellular)

Genes: SMU_624, MetaCyc_GC7Z_608_MONOMER, SMU_1211, SMU_26, MetaCyc_GC7Z_1150_MONOMER, SMU_1618, MetaCyc_GC7Z_1514_MONOMER, SMU_724, SMU_323, MetaCyc_GC7Z_329_MONOMER, SMU_1785, MetaCyc_GC7Z_1491_MONOMER, MetaCyc_GC7Z_1691_MONOMER, SMU_2151, MetaCyc_GC7Z_2026_MONOMER, SMU_988, MetaCyc_GC7Z_939_MONOMER